Cyanoamino acid metabolism - Streptococcus pneumoniae R6 (avirulent serotype 2)
KEGG pathway spr00460
Organism: Streptococcus pneumoniae R6 (avirulent serotype 2) (Prokaryotes > Bacteria > Bacilli > Streptococcus)
Derived from the reference map by orthology, which does not show that the pathway is active here.
Class: Metabolism > Metabolism of other amino acids

## Reactions
- L-Aspartate => L-Asparagine. ATP + L-Aspartate + Ammonia <=> AMP + Diphosphate + L-Asparagine (R00483, EC 6.3.1.1). Catalysed by aspartate--ammonia ligase: asnA (spr1785).
- L-Asparagine => L-Aspartate. L-Asparagine + H2O <=> L-Aspartate + Ammonia (R00485, EC 3.5.1.1). Catalysed by L-asparaginase: ansB (spr1812).
- Dhurrin => (S)-4-Hydroxymandelonitrile. Dhurrin + H2O <=> (S)-4-Hydroxymandelonitrile + beta-D-Glucose (R10035, EC 3.2.1.21). Catalysed by beta-glucosidase: bgl2 (spr1833).
- Glycine <=> L-Serine. 5,10-Methylenetetrahydrofolate + Glycine + H2O <=> Tetrahydrofolate + L-Serine (R00945, EC 2.1.2.1). Catalysed by glycine hydroxymethyltransferase: glyA (spr0928).
- Prunasin => Mandelonitrile. Prunasin + H2O <=> Mandelonitrile + D-Glucose (R02558, EC 3.2.1.21). Catalysed by beta-glucosidase: bgl2.
- Amygdalin => Prunasin. Prunasin + D-Glucose <=> Amygdalin + H2O (R02985, EC 3.2.1.21). Catalysed by beta-glucosidase: bgl2.
- Lotaustralin => (2R)-2-Hydroxy-2-methylbutanenitrile. Lotaustralin + H2O <=> (2R)-2-Hydroxy-2-methylbutanenitrile + beta-D-Glucose (R10039, EC 3.2.1.21). Catalysed by beta-glucosidase: bgl2.
- Linamarin => Acetone cyanohydrin. Linamarin + H2O <=> Acetone cyanohydrin + beta-D-Glucose (R10040, EC 3.2.1.21). Catalysed by beta-glucosidase: bgl2.
